Annotated_Hydrocow_Kbase (AzizBenA/iABA974_SoF1_GEM): Phenylalanine, tyrosine and tryptophan biosynthesis
Organism: an organism or community that the file does not name
20 reactions and 18 genes.
The model file names no subsystems; reactions are grouped by the subsystem or pathway that their identifiers have in BiGG, VMH, KEGG or MetaCyc, so a group may be only a fragment of its pathway.

1. ATP:shikimate 3-phosphotransferase, EC 2.7.1.71
   ATP + Shikimate → ADP + H+ + 3-phosphoshikimate  (cytosol)
   Genes: Annotated_genome.CDS.1241

2. Phosphoenolpyruvate:3-phosphoshikimate 5-O-(1-carboxyvinyl)-transferase, EC 2.5.1.19
   Phosphoenolpyruvate + 3-phosphoshikimate ⇌ Phosphate + 5-O--1-Carboxyvinyl-3-phosphoshikimate  (cytosol)
   Genes: Annotated_genome.CDS.1056 or Annotated_genome.CDS.3940

3. 5-O-(1-Carboxyvinyl)-3-phosphoshikimate phosphate-lyase (chorismate-forming), EC 4.2.3.5
   5-O--1-Carboxyvinyl-3-phosphoshikimate → Phosphate + Chorismate  (cytosol)
   Genes: Annotated_genome.CDS.3529

4. Chorismate pyruvate-lyase (amino-accepting), EC 4.1.3.27
   L-Glutamine + Chorismate → Pyruvate + L-Glutamate + H+ + Anthranilate  (cytosol)
   Genes: Annotated_genome.CDS.3068 and Annotated_genome.CDS.3069

5. N-(5-Phospho-D-ribosyl)anthranilate:pyrophosphate phosphoribosyl-transferase, EC 2.4.2.18
   Anthranilate + PRPP → PPi + H+ + N-5-phosphoribosyl-anthranilate  (cytosol)
   Genes: Annotated_genome.CDS.3070

6. N-(5-Phospho-beta-D-ribosyl)anthranilate ketol-isomerase, EC 5.3.1.24
   N-5-phosphoribosyl-anthranilate ⇌ 1-(2-carboxyphenylamino)-1-deoxyribulose 5-phosphate  (cytosol)
   Genes: Annotated_genome.CDS.4609

7. 1-(2-Carboxyphenylamino)-1-deoxy-D-ribulose-5-phosphate carboxy-lyase(cyclizing), EC 4.1.1.48
   H+ + 1-(2-carboxyphenylamino)-1-deoxyribulose 5-phosphate → H2O + CO2 + Indoleglycerol phosphate  (cytosol)
   Genes: Annotated_genome.CDS.3071

8. (1S,2R)-1-C-(indol-3-yl)glycerol 3-phosphate D-glyceraldehyde-3-phosphate-lyase, EC 4.2.1.20, 4.1.2.8
   Indoleglycerol phosphate ⇌ Glyceraldehyde3-phosphate + indol  (cytosol)
   Genes: Annotated_genome.CDS.4606 and Annotated_genome.CDS.4608

9. L-serine hydro-lyase (adding indole; L-tryptophan-forming), EC 4.2.1.122, 4.2.1.20
   L-Serine + indol → H2O + L-Tryptophan  (cytosol)
   Genes: Annotated_genome.CDS.4606 and Annotated_genome.CDS.4608

10. Chorismate pyruvatemutase, EC 5.4.99.5
   Chorismate → Prephenate  (cytosol)
   Genes: Annotated_genome.CDS.736 or Annotated_genome.CDS.1054

11. Prephenate:NAD+ oxidoreductase(decarboxylating), EC 1.3.1.12
   NAD + Prephenate → NADH + CO2 + p-hydroxyphenylpyruvate  (cytosol)
   Genes: Annotated_genome.CDS.1056 or Annotated_genome.CDS.3940

12. Prephenate:NADP+ oxidoreductase(decarboxylating), EC 1.3.1.13
   NADP + Prephenate → NADPH + CO2 + p-hydroxyphenylpyruvate  (cytosol)
   Genes: Annotated_genome.CDS.1056

13. prephenate hydro-lyase (decarboxylating; phenylpyruvate-forming), EC 4.2.1.91, 4.2.1.51
   H+ + Prephenate → H2O + CO2 + Phenylpyruvate  (cytosol)
   Genes: Annotated_genome.CDS.736 or Annotated_genome.CDS.1054

14. L-arogenate:2-oxoglutarate aminotransferase, EC 2.6.1.57, 2.6.1.78
   Oxaloacetate + Pretyrosine ⇌ L-Aspartate + Prephenate  (cytosol)
   Genes: Annotated_genome.CDS.1055

15. chorismate pyruvate-lyase (amino-accepting; anthranilate-forming), EC 4.1.3.27
   NH3 + Chorismate → H2O + Pyruvate + H+ + Anthranilate  (cytosol)
   Genes: Annotated_genome.CDS.3068 and Annotated_genome.CDS.3069

16. Shikimate:NADP+ 3-oxidoreductase, EC 1.1.1.282, 1.1.1.25
   NADP + Shikimate ⇌ NADPH + H+ + 3-Dehydroshikimate  (cytosol)
   Genes: Annotated_genome.CDS.679

17. Phosphoenolpyruvate:D-erythrose-4-phosphate C-(1-carboxyvinyl)transferase (phosphate hydrolysing, 2-carboxy-2-oxoethyl-forming), EC 4.1.2.15, 2.5.1.54
   H2O + Phosphoenolpyruvate + D-Erythrose4-phosphate → Phosphate + DAHP  (cytosol)
   Genes: Annotated_genome.CDS.2026

18. 2-Dehydro-3-deoxy-D-arabino-heptonate 7-phosphate phosphate-lyase (cyclyzing), EC 4.2.3.4
   DAHP → Phosphate + 5-Dehydroquinate  (cytosol)
   Genes: Annotated_genome.CDS.1242

19. 3-Dehydroquinate hydro-lyase, EC 4.2.1.10
   5-Dehydroquinate → H2O + 3-Dehydroshikimate  (cytosol)
   Genes: Annotated_genome.CDS.1732

20. L-arogenate:NAD+ oxidoreductase, EC 1.3.1.43, 1.3.1.79
   NAD + Pretyrosine → NADH + CO2 + L-Tyrosine  (cytosol)
   Genes: Annotated_genome.CDS.1056